A KEGG organism pathway
Organism: Buchnera aphidicola APS (Acyrthosiphon pisum) (Prokaryotes > Bacteria > Enterobacteria > Buchnera)
Derived from the reference map by orthology, which does not show that the pathway is active here.

## Reaction sequence 1
Step 1: Pyruvate + Thiamin diphosphate => 2-(alpha-Hydroxyethyl)thiamine diphosphate. Pyruvate + Thiamin diphosphate <=> 2-(alpha-Hydroxyethyl)thiamine diphosphate + CO2 (R00014, EC 1.2.4.1). Catalysed by pyruvate dehydrogenase E1 component: aceE (BU205).
Step 2: 2-(alpha-Hydroxyethyl)thiamine diphosphate + Enzyme N6-(lipoyl)lysine <=> [Dihydrolipoyllysine-residue acetyltransferase] S-acetyldihydrolipoyllysine + Thiamin diphosphate (R03270, EC 1.2.4.1). Catalysed by pyruvate dehydrogenase E1 component: aceE.
Step 3: [Dihydrolipoyllysine-residue acetyltransferase] S-acetyldihydrolipoyllysine <=> Acetyl-CoA + Enzyme N6-(dihydrolipoyl)lysine. Acetyl-CoA + Enzyme N6-(dihydrolipoyl)lysine <=> CoA + [Dihydrolipoyllysine-residue acetyltransferase] S-acetyldihydrolipoyllysine (R02569, EC 2.3.1.12). Catalysed by pyruvate dehydrogenase E2 component (dihydrolipoyllysine-residue acetyltransferase): aceF (BU206).
Alternative to steps 1-3: Pyruvate => Acetyl-CoA. Pyruvate + CoA + NAD+ <=> Acetyl-CoA + CO2 + NADH + H+ (R00209, EC 1.2.1.104). Catalysed by pyruvate dehydrogenase E1 component: aceE; dihydrolipoyl dehydrogenase: lpdA (BU207); pyruvate dehydrogenase E2 component (dihydrolipoyllysine-residue acetyltransferase): aceF.
Step 4: Enzyme N6-(dihydrolipoyl)lysine <=> Enzyme N6-(lipoyl)lysine. Enzyme N6-(dihydrolipoyl)lysine + NAD+ <=> Enzyme N6-(lipoyl)lysine + NADH + H+ (R07618, EC 1.8.1.4). Catalysed by dihydrolipoyl dehydrogenase: lpdA.

## Further reactions
2-Oxoglutarate + Thiamin diphosphate => 3-Carboxy-1-hydroxypropyl-ThPP. 2-Oxoglutarate + Thiamin diphosphate <=> 3-Carboxy-1-hydroxypropyl-ThPP + CO2 (R00621, EC 1.2.4.2). Catalysed by 2-oxoglutarate dehydrogenase E1 component: sucA (BU302).
3-Carboxy-1-hydroxypropyl-ThPP + Enzyme N6-(lipoyl)lysine <=> [Dihydrolipoyllysine-residue succinyltransferase] S-succinyldihydrolipoyllysine + Thiamin diphosphate (R03316, EC 1.2.4.2). Catalysed by 2-oxoglutarate dehydrogenase E1 component: sucA.
[Dihydrolipoyllysine-residue succinyltransferase] S-succinyldihydrolipoyllysine <=> Succinyl-CoA + Enzyme N6-(dihydrolipoyl)lysine. Succinyl-CoA + Enzyme N6-(dihydrolipoyl)lysine <=> CoA + [Dihydrolipoyllysine-residue succinyltransferase] S-succinyldihydrolipoyllysine (R02570, EC 2.3.1.61). Catalysed by 2-oxoglutarate dehydrogenase E2 component (dihydrolipoamide succinyltransferase): sucB (BU303).

This pathway is Citrate cycle (TCA cycle) - Buchnera aphidicola APS (Acyrthosiphon pisum).
KEGG pathway buc00020
Class: Metabolism > Carbohydrate metabolism

## Modules complete in this genome
Pyruvate oxidation, pyruvate => acetyl-CoA (M00307)
